AGORA2 Clostridium bolteae 90B7: Folate metabolism
Organism: Clostridium bolteae 90B7
26 reactions and 43 genes.

1. 4-amino-4-deoxychorismate synthase (ADCS), EC 2.6.1.85
   chorismate + L-glutamine => 4-amino-4-deoxychorismate + L-glutamate  (cytosol)
   Genes: HMPREF1096_RS09890 or WP_002567155.1
   MetaNetX MNXR30623

2. 5-Formyltetrahydrofolate:L-glutamate N-formiminotransferase (5MTHFGLUNFT)
   5-formyltetrahydrofolate(2-) + L-glutamate <=> H+ + N-Formyl-L-glutamate + 5,6,7,8-Tetrahydrofolate  (cytosol)
   Genes: HMPREF1096_RS01280 or WP_002564533.1

3. Dihydrofolate Reductase (DHFR), EC 1.5.1.3
   7,8-Dihydrofolate + H+ + NADPH <=> NADP+ + 5,6,7,8-Tetrahydrofolate  (cytosol)
   Genes: HMPREF1096_RS28240 or WP_002569854.1 or HMPREF1096_RS28245
   Rhea 15012; KEGG R00939; MetaNetX MNXR97401

4. TetrahydrofolateL-glutamate gamma-ligase (ADP-forming) (FPGS_tm), EC 6.3.2.17
   ATP + L-glutamate + 5,6,7,8-Tetrahydrofolate => ADP + H+ + phosphate + Tetrahydrofolyl-[Glu](2)  (cytosol)
   Genes: (HMPREF1096_RS15635 or HMPREF1096_RS25840) and (HMPREF1096_RS25840 or HMPREF1096_RS15635)
   MetaNetX MNXR82872

5. Formate-Tetrahydrofolate Ligase (FTHFL), EC 6.3.2.17
   ATP + Formate + 5,6,7,8-Tetrahydrofolate => 10-Formyltetrahydrofolate + ADP + phosphate  (cytosol)
   Genes: WP_002568856.1 or WP_002564543.1 or HMPREF1096_RS23190 or HMPREF1096_RS01330
   MetaNetX MNXR2319

6. Folylpolyglutamate Synthetase (10Fthf) (FPGS7), EC 6.3.2.17
   10-Formyltetrahydrofolate + ATP + 4 L-glutamate => 10-formyltetrahydrofolate-[Glu](5) + ADP + 3 H2O + H+ + phosphate  (cytosol)
   Genes: (HMPREF1096_RS25840 or HMPREF1096_RS15635) and (HMPREF1096_RS25840 or HMPREF1096_RS15635)
   MetaNetX MNXR81305

7. Methenyltetrahydrofolate Cyclohydrolase (MTHFC), EC 3.5.4.9
   H2O + 5,10-Methenyltetrahydrofolate <=> 10-Formyltetrahydrofolate + H+  (cytosol)
   Genes: (HMPREF1096_RS01330 or WP_002564543.1 or HMPREF1096_RS23190 or WP_002568856.1) or ((WP_002568855.1 or HMPREF1096_RS21665 or HMPREF1096_RS23175) and (HMPREF1096_RS21665 or HMPREF1096_RS23175))
   Rhea 23703; KEGG R01655; MetaNetX MNXR101748

8. Glutamate formiminotransferase (EC 2.1.2.5) @ Glutamate formyltransferase (GLUFORT)
   5-Formiminotetrahydrofolate + L-glutamate <=> N-Formimidoyl-L-glutamate + H+ + 5,6,7,8-Tetrahydrofolate  (cytosol)
   Genes: WP_002564533.1 or HMPREF1096_RS01280
   MetaNetX MNXR32839

9. Glycine Cleavage System (GLYCL), EC 2.1.2.10
   Glycine + NAD+ + 5,6,7,8-Tetrahydrofolate => CO2 + 5,10-Methylenetetrahydrofolate + NADH + Ammonium  (cytosol)
   Genes: WP_002565035.1 or HMPREF1096_RS03810
   MetaNetX MNXR83036

10. methylenetetrahydrofolate reductase NADPH2 (METFR), EC 1.5.1.20
   5-Methyltetrahydrofolate + NADP+ <=> 2 H+ + 5,10-Methylenetetrahydrofolate + NADPH  (cytosol)
   Genes: HMPREF1096_RS02430 or HMPREF1096_RS26530
   MetaNetX MNXR3645

11. Methylenetetrahydrofolate Dehydrogenase (NADP) (MTHFD), EC 1.5.1.5
   5,10-Methylenetetrahydrofolate + NADP+ <=> 5,10-Methenyltetrahydrofolate + NADPH  (cytosol)
   Genes: (HMPREF1096_RS21665 or WP_002568855.1 or HMPREF1096_RS23175) and (HMPREF1096_RS21665 or HMPREF1096_RS23175)
   Rhea 22815; KEGG R01220; MetaNetX MNXR101749

12. aminomethyltransferase (FOMETR)
   5-formyltetrahydrofolate(2-) + H+ <=> H2O + 5,10-Methenyltetrahydrofolate  (cytosol)
   Genes: HMPREF1096_RS03810 or WP_002565035.1
   MetaNetX MNXR2272

13. Formiminotetrahydrofolate Cyclodeaminase (Ec 4.3.1.4) (FORTHFC), EC 3.2.1.18
   5-Formiminotetrahydrofolate + 2 H+ <=> 5,10-Methenyltetrahydrofolate + Ammonium  (cytosol)
   Genes: HMPREF1096_RS21670 or HMPREF1096_RS23185
   MetaNetX MNXR82885

14. rxn03005 (THFHL)
   N2-Formyl-N1-(5-phospho-D-ribosyl)glycinamide + 2 H+ + 5,6,7,8-Tetrahydrofolate <=> N1-(5-Phospho-D-ribosyl)glycinamide + H2O + 5,10-Methenyltetrahydrofolate  (cytosol)
   Genes: HMPREF1096_RS03810 or WP_002565035.1

15. dihydrofolate synthase (DHFS), EC 6.3.2.12
   ATP + Dihydropteroate + L-glutamate => ADP + 7,8-Dihydrofolate + H+ + phosphate  (cytosol)
   Genes: (HMPREF1096_RS25840 or HMPREF1096_RS15635) and (HMPREF1096_RS25840 or HMPREF1096_RS15635)
   MetaNetX MNXR32670

16. dihydrofolate reductase (DHFOR2), EC 1.5.1.3
   7,8-Dihydrofolate + NADP+ <=> Folate + NADPH  (cytosol)
   Genes: HMPREF1096_RS28240 or WP_002569854.1 or HMPREF1096_RS28245
   MetaNetX MNXR2269

17. alkaline phosphatase (Dihydroneopterin) (AKP1), EC 3.1.3.1
   7,8-dihydroneopterin 3-triphosphate(4-) + 3 H2O => Dihydroneopterin + 2 H+ + 3 phosphate  (cytosol)
   Genes: WP_002564879.1
   MetaNetX MNXR603

18. Meso-diaminopimelate D-dehydrogenase (DAPMDH), EC 1.4.1.16
   meso-2,6-Diaminoheptanedioate + H2O + NADP+ <=> H+ + L-2-Amino-6-oxopimelate + NADPH + Ammonium  (cytosol)
   Genes: HMPREF1096_RS02750 or (WP_002566915.1 or WP_002569257.1 or WP_002568688.1 or WP_002569276.1)
   MetaNetX MNXR93769

19. dihydropteroate synthase (DHPS), EC 2.5.1.15
   2-Amino-4-hydroxy-6-hydroxymethyl-7,8-dihydropteridine + 4-Aminobenzoate => Dihydropteroate + H2O  (cytosol)
   Genes: (HMPREF1096_RS25830 or WP_002569376.1) or WP_002564675.1
   MetaNetX MNXR1587

20. 5-Formethyltetrahydrofolate Cyclo-Ligase (FTHFCL), EC 6.3.3.2
   5-formyltetrahydrofolate(2-) + ATP => ADP + 5,10-Methenyltetrahydrofolate + phosphate  (cytosol)
   Genes: WP_002566782.1 or HMPREF1096_RS12745
   Rhea 10491; KEGG R02301; MetaNetX MNXR99668

21. 2-amino-4-hydroxy-6-hydroxymethyldihydropteridine diphosphokinase (HPPK), EC 2.7.6.3
   2-Amino-4-hydroxy-6-hydroxymethyl-7,8-dihydropteridine + ATP => 2-Amino-4-hydroxy-6-hydroxymethyl-7,8-dihydropteridine diphosphate + AMP + H+  (cytosol)
   Genes: HMPREF1096_RS25825 or WP_002569375.1
   MetaNetX MNXR55638

22. dihydropteroate synthase (FOLD3), EC 2.5.1.15
   2-Amino-4-hydroxy-6-hydroxymethyl-7,8-dihydropteridine diphosphate + 4-Aminobenzoate => Dihydropteroate + Diphosphate  (cytosol)
   Genes: (WP_002569376.1 or HMPREF1096_RS25830) or WP_002564675.1
   MetaNetX MNXR69004

23. GTP 7, 8-8, 9-Dihydrolase (r0120), EC 3.5.4.16
   GTP + H2O => Formamidopyrimidine nucleoside triphosphate  (cytosol)
   Genes: HMPREF1096_RS25835 or (WP_002566535.1 or HMPREF1096_RS15415 or WP_002567949.1 or HMPREF1096_RS11500 or HMPREF1096_RS04315 or WP_002567310.1 or HMPREF1096_RS18625)
   MetaNetX MNXR2834

24. Formamidopyrimidine Nucleoside Triphosphate 7, 8-8, 9-Dihydrolase (r0775), EC 3.5.4.16
   Formamidopyrimidine nucleoside triphosphate + H2O => 2,5-Diaminopyrimidine nucleoside triphosphate + Formate + H+  (cytosol)
   Genes: HMPREF1096_RS25835 or (HMPREF1096_RS18625 or HMPREF1096_RS15415 or WP_002566535.1 or HMPREF1096_RS04315 or WP_002567310.1 or WP_002567949.1 or HMPREF1096_RS11500)
   MetaNetX MNXR85297

25. GTP 7, 8-8, 9-Dihydrolase (r0777), EC 3.5.4.16
   2,5-Diaminopyrimidine nucleoside triphosphate => 2,5-Diamino-6-(5-triphosphoryl-3,4-trihydroxy-2-oxopentyl)- amino-4-oxopyrimidine  (cytosol)
   Genes: HMPREF1096_RS25835 or (HMPREF1096_RS18625 or WP_002567310.1 or HMPREF1096_RS04315 or HMPREF1096_RS11500 or WP_002567949.1 or WP_002566535.1 or HMPREF1096_RS15415)
   MetaNetX MNXR74388

26. 2-Amino-4-Hydroxy-6- (Erythro-1, 2, 3-Trihydroxypropyl) Dihydropteridine Triphosphate 7, 8-8, 9-Dihydrolase (r0708), EC 3.5.4.16
   7,8-dihydroneopterin 3-triphosphate(4-) + H2O => 2,5-Diamino-6-(5-triphosphoryl-3,4-trihydroxy-2-oxopentyl)- amino-4-oxopyrimidine  (cytosol)
   Genes: HMPREF1096_RS25835 or (HMPREF1096_RS15415 or WP_002566535.1 or HMPREF1096_RS11500 or WP_002567949.1 or WP_002567310.1 or HMPREF1096_RS04315 or HMPREF1096_RS18625)
   MetaNetX MNXR74304